AGORA2 Streptococcus mutans SA41: Exchange/demand reaction
Organism: Streptococcus mutans SA41
168 reactions and 125 genes.

- ATP + H2O -> ADP + H+ + phosphate in the cytosol. Demand for ATP, Cytosolic, no gene assigned.
- -> DNA replication in the cytosol. DNA replication, encoded by unknown gene and SMU104_RS07365 and SMU104_RS05135 and SMU104_RS06025 and (SMU104_RS07130 or WP_002262562.1) and SMU104_RS03025 and SMU104_RS06605 and SMU104_RS09100 and SMU104_RS07615 and SMU104_RS07690 and SMU104_RS01285 and (WP_002266856.1 or SMU104_RS07125) and (SMU104_RS00980 or I6L88_RS00510 [WP_002261867.1] or WP_002263999.1) and (SMU104_RS00400 or topA [WP_002262866.1]) and SMU104_RS01275 and SMU104_RS03635 and unknown gene and SMU104_RS06170 and (SMU104_RS07960 or WP_019317700.1) and (dnaA [WP_002262648.1] or SMU104_RS03030) and SMU104_RS04680 and (SMU104_RS0109495 or WP_032535076.1) and (WP_002263166.1 or WP_002263167.1 or SMU104_RS03180).
- -> Protein biosynthesis in the cytosol. Protein biosynthesis, encoded by SMU104_RS06725 and SMU104_RS04730 and (SMU104_RS04245 or SMU104_RS05065) and SMU104_RS05415 and SMU104_RS04570 and SMU104_RS00800 and SMU104_RS06640 and SMU104_RS06185 and SMU104_RS02875 and SMU104_RS05900 and SMU104_RS06765 and SMU104_RS07495 and SMU104_RS02880 and SMU104_RS03335 and SMU104_RS05060 and SMU104_RS06690 and SMU104_RS06745 and SMU104_RS01075 and SMU104_RS04735 and SMU104_RS09310 and SMU104_RS06680 and SMU104_RS00975 and SMU104_RS06720 and SMU104_RS03555 and SMU104_RS06710 and SMU104_RS06760 and SMU104_RS04255 and SMU104_RS06650 and SMU104_RS06755 and SMU104_RS04915 and SMU104_RS06715 and SMU104_RS07895 and SMU104_RS06285 and SMU104_RS02425 and SMU104_RS06735 and SMU104_RS04830 and SMU104_RS05050 and SMU104_RS09120 and unknown gene and SMU104_RS09365 and SMU104_RS05420 and SMU104_RS02735 and SMU104_RS06655 and SMU104_RS06175 and SMU104_RS06685 and SMU104_RS06775 and SMU104_RS06700 and SMU104_RS06750 and SMU104_RS03480 and SMU104_RS06695 and SMU104_RS06705 and SMU104_RS04250 and (SMU104_RS05140 or fmt [WP_002263042.1]) and SMU104_RS03265 and SMU104_RS01375 and SMU104_RS04790 and SMU104_RS06780 and SMU104_RS04810 and SMU104_RS06740 and SMU104_RS06810 and SMU104_RS02785 and SMU104_RS04930 and SMU104_RS08695 and SMU104_RS06280 and SMU104_RS06770 and SMU104_RS06500 and SMU104_RS03135 and SMU104_RS04260 and SMU104_RS08700 and SMU104_RS03085 and (SMU104_RS02980 or WP_002267297.1) and SMU104_RS06660 and SMU104_RS00985 and SMU104_RS03470 and SMU104_RS06730 and SMU104_RS01970 and (SMU104_RS05045 or SMU104_RS06480 or SMU104_RS09230).
- -> RNA transcription in the cytosol. RNA transcription, encoded by unknown genes and SMU104_RS06155 and SMU104_RS03570 and (SMU104_RS06165 or rnc [WP_002266141.1]) and SMU104_RS06150 and SMU104_RS08445 and (WP_002262511.1 or SMU104_RS02765) and SMU104_RS06645 and SMU104_RS07510 and SMU104_RS07505 and SMU104_RS03350 and SMU104_RS00835.
Boundary reactions, cytosol, leaves the system: 2-(Hydroxymethyl)phenol; 5-Methylthio-D-ribose; Hydroquinone; teichuronic acid (GlcA + GalNac, 45 repeating unit).
Boundary reactions, cytosol, both ways: 4,5-dihydroxy-2,3-pentanedione; Produced biomass; Peptidoglycan polymer (n-1 subunits).
Boundary reactions, extracellular space, both ways: 4-Aminobenzoate; 4-Amino-5-hydroxymethyl-2-methylpyrimidine; 7-Aminoclonazepam; chenodeoxycholate; L-cysteate(1-); Acetate; Acetaldehyde; N-acetyl-D-glucosamine; (R)-Acetoin; Adenine; Adenosylcobalamin; L-alanine; L-alanyl-L-aspartate; L-alanyl-L-glutamine; L-alanyl-L-glutamate; L-alanylglycine; L-alanyl-L-histidine; L-alanyl-L-leucine; L-alanyl-L-threonine; 7-Amino Nitrozepam; L-arabinose; Arbutin; L-arginine; Arsenobetaine; L-aspartate; Biotin; butanesulfonate; benzoate; Benzamide; calcium(2+); Cadmium; cellobiose; L-cysteinylglycine; Chloramphenicol; Choline; Cholate; Choline sulfate; Citrate; Chloride; Carbon dioxide; Co2+; L-Carnitine; crotonobetaine; Cu2+; L-cysteine; Clonazepam; deoxycholic acid; Gemcitabine; 2,2-Difluorodeoxyuridine; glycochenodeoxycholate; Diacetyl; ethanesulfonate; Ethanol; Fe2+; Fe3+; Ferrichrome; Folate; Formate; D-Fructose; D-Galactose; galactitol; D-Glucosamine; gamma-butyrobetaine; glycolaldehyde; glycocholate; D-glucose; L-glutamine; L-glutamate; Glycine; Glycyl-L-asparagine; Glycyl-L-aspartate; glycine betaine; Gly-Cys; Glycyl-L-glutamine; Glycyl-L-glutamate; Glycylleucine; Glycyl-L-methionine; Glycylphenylalanine; Glycylproline; Glycyl-L-tyrosine; Guanine; proton; Water; Hydrogen sulfide; hexanesulfonate; Hg2+; L-histidine; L-isoleucine; Chicory inulin; Isethionic acid; potassium; Kestose (2 fru, 1 glc inulin-type fructo-oligosaccharide); Kestopentaose (4 fru, 1 glc inulin-type fructo-oligosaccharide); Kestotetraose (3 fru, 1 glc inulin-type fructo-oligosaccharide); L-lactate; Lactose; L-leucine; L-lysine; Maltose; Maltohexaose; maltotriose; D-Mannose; mannotriose (beta-1,4); Melibiose; D-Methionine; L-methionine; L-methionyl-L-alanine; L-methionine-R-sulfoxide; L-Methionine Sulfoxide; magnesium; Mn2+; D-Mannitol; 3-(n-Morpholino)Propanesulfonic Acid; methanesulfonate; Nicotinate; Nicotinamide; Nitrosochloramphenicol; Ammonium; NMN; Nitrazepam, Benzalin, Neozepam; O2; Lead; L-phenylalanine; Protoheme; hydrogenphosphate; (R)-Pantothenate; L-proline; Putrescine; Pyridoxamine; Pyridoxine; Ubiquinone-8; Raffinose; Riboflavin; Salicin; D-glucitol; L-serine; sulfate; Spermidine; starch, structure 1 (1,6-{7[1,4-Glc], 4[1,4-Glc]}); starch, structure 2 (1,6-{2[1,4-Glc], [1,4-Glc]}); Stachyose; Succinate; Sucrose; sulfoacetate; Taurine; taurocholate; taurochenodeoxycholate; Taurodeoxycholic acid; Thiamin; L-threonine.
Boundary reactions, extracellular space, both ways: Trehalose; L-tryptophan; L-tyrosine; uracil; L-valine; xylitol; Zinc.

Genes: SMU104_RS07365, SMU104_RS05135, SMU104_RS06025, SMU104_RS07130, WP_002262562.1, SMU104_RS03025, SMU104_RS06605, SMU104_RS09100, SMU104_RS07615, SMU104_RS07690, SMU104_RS01285, WP_002266856.1, SMU104_RS07125, SMU104_RS00980, I6L88_RS00510, WP_002263999.1, SMU104_RS00400, topA, SMU104_RS01275, SMU104_RS03635, SMU104_RS06170, SMU104_RS07960, WP_019317700.1, dnaA, SMU104_RS03030, SMU104_RS04680, SMU104_RS0109495, WP_032535076.1, WP_002263166.1, WP_002263167.1, SMU104_RS03180, SMU104_RS06725, SMU104_RS04730, SMU104_RS04245, SMU104_RS05065, SMU104_RS05415, SMU104_RS04570, SMU104_RS00800, SMU104_RS06640, SMU104_RS06185, SMU104_RS02875, SMU104_RS05900, SMU104_RS06765, SMU104_RS07495, SMU104_RS02880, SMU104_RS03335, SMU104_RS05060, SMU104_RS06690, SMU104_RS06745, SMU104_RS01075, SMU104_RS04735, SMU104_RS09310, SMU104_RS06680, SMU104_RS00975, SMU104_RS06720, SMU104_RS03555, SMU104_RS06710, SMU104_RS06760, SMU104_RS04255, SMU104_RS06650, SMU104_RS06755, SMU104_RS04915, SMU104_RS06715, SMU104_RS07895, SMU104_RS06285, SMU104_RS02425, SMU104_RS06735, SMU104_RS04830, SMU104_RS05050, SMU104_RS09120, SMU104_RS09365, SMU104_RS05420, SMU104_RS02735, SMU104_RS06655, SMU104_RS06175, SMU104_RS06685, SMU104_RS06775, SMU104_RS06700, SMU104_RS06750, SMU104_RS03480, SMU104_RS06695, SMU104_RS06705, SMU104_RS04250, SMU104_RS05140, fmt, SMU104_RS03265, SMU104_RS01375, SMU104_RS04790, SMU104_RS06780, SMU104_RS04810, SMU104_RS06740, SMU104_RS06810, SMU104_RS02785, SMU104_RS04930, SMU104_RS08695, SMU104_RS06280, SMU104_RS06770, SMU104_RS06500, SMU104_RS03135, SMU104_RS04260, SMU104_RS08700, SMU104_RS03085, SMU104_RS02980, WP_002267297.1, SMU104_RS06660, SMU104_RS00985, SMU104_RS03470, SMU104_RS06730, SMU104_RS01970, SMU104_RS05045, SMU104_RS06480, SMU104_RS09230, SMU104_RS06155, SMU104_RS03570, SMU104_RS06165, rnc, SMU104_RS06150, SMU104_RS08445, WP_002262511.1, SMU104_RS02765, SMU104_RS06645, SMU104_RS07510, SMU104_RS07505, SMU104_RS03350, SMU104_RS00835